A KEGG organism pathway
Organism: Paramacrobiotus metropolitanus (Eukaryotes > Animals > other Ecdysozoa > Tardigrades)
Genes are placed on KEGG's reference pathway by orthology. The organism may not use every step.
Only part of this genome's gene assignments is listed here. (part 5 of 8)

Further reactions
  7,8-Dihydroneopterin 3'-triphosphate <=> 6-Pyruvoyltetrahydropterin. 7,8-Dihydroneopterin 3'-triphosphate <=> 6-Pyruvoyltetrahydropterin + Triphosphate (R04286, EC 4.2.3.12). Catalysed by 6-pyruvoyltetrahydropterin/6-carboxytetrahydropterin synthase: 129597726.
  (2R)-3-Sulfolactate <=> 3-Sulfopyruvate. (2R)-3-Sulfolactate + NAD+ <=> 3-Sulfopyruvate + NADH + H+ (R07136, EC 1.1.1.37). Catalysed by malate dehydrogenase: 129585918; malate dehydrogenase: 129588105.
  L-Aspartate <=> Iminoaspartate. L-Aspartate + NAD+ <=> Iminoaspartate + NADH + H+ (R07410, EC 1.4.1.21). Catalysed by aspartate dehydrogenase: 129581452.
  L-Aspartate <=> Iminoaspartate. L-Aspartate + NADP+ <=> Iminoaspartate + NADPH + H+ (R07407, EC 1.4.1.21). Catalysed by aspartate dehydrogenase: 129581452.
  L-Aspartate <=> beta-Alanine. L-Aspartate <=> beta-Alanine + CO2 (R00489, EC 4.1.1.11, 4.1.1.15). Catalysed by glutamate decarboxylase: 129585499; sulfinoalanine decarboxylase / aspartate 1-decarboxylase: 129589110.
  Pantothenate <=> D-4'-Phosphopantothenate. ATP + Pantothenate <=> ADP + D-4'-Phosphopantothenate (R03018, EC 2.7.1.33). Catalysed by type II pantothenate kinase: 129589073.
  D-4'-Phosphopantothenate <=> (R)-4'-Phosphopantothenoyl-L-cysteine. ATP + D-4'-Phosphopantothenate + L-Cysteine <=> AMP + Diphosphate + (R)-4'-Phosphopantothenoyl-L-cysteine (R04230, EC 6.3.2.51). Catalysed by phosphopantothenate---cysteine ligase (ATP): 129581273.
  Dephospho-CoA <=> CoA. ATP + Dephospho-CoA <=> ADP + CoA (R00130, EC 2.7.1.24). Catalysed by phosphopantetheine adenylyltransferase / dephospho-CoA kinase: 129581881.
  (GalNAc)2 (GlcA)1 (S)2 <=> (GalNAc)2 (GlcA)1 (S)1. G12336 + H2O <=> G13043 + Sulfate (R07823, EC 3.1.6.12). Catalysed by arylsulfatase B: 129585195, 129585209, 129587772.
  Acetoacetate <=> (R)-3-Hydroxybutanoate. (R)-3-Hydroxybutanoate + NAD+ <=> Acetoacetate + NADH + H+ (R01361, EC 1.1.1.30). Catalysed by 3-hydroxybutyrate dehydrogenase: 129594283.
  L-Serine <=> Pyruvate. L-Serine <=> Pyruvate + Ammonia (R00220, EC 4.3.1.19). Catalysed by threonine dehydratase: 129584068.
  Spermine <=> 3-Aminopropanal. Spermine + Oxygen + H2O <=> Spermidine + 3-Aminopropanal + Hydrogen peroxide (R09076, EC 1.5.3.16). Catalysed by spermine oxidase: 129584586.
  3-Aminopropanal <=> beta-Alanine. 3-Aminopropanal + NAD+ + H2O <=> beta-Alanine + NADH + H+ (R00904, EC 1.2.1.3). Catalysed by aldehyde dehydrogenase (NAD+): 129580640, 129587475, 129599499; aldehyde dehydrogenase family 7 member A1: 129588910.
  N-Acetyl-alpha-D-galactosamine 1-phosphate <=> UDP-N-acetyl-D-galactosamine. UTP + N-Acetyl-alpha-D-galactosamine 1-phosphate <=> Diphosphate + UDP-N-acetyl-D-galactosamine (R10183, EC 2.7.7.83). Catalysed by UDP-N-acetylglucosamine/UDP-N-acetylgalactosamine diphosphorylase: 129585807.
  Cortisol <=> Cortisone. Cortisol + NADP+ <=> Cortisone + NADPH + H+ (R02836, EC 1.1.1.146). Catalysed by corticosteroid 11-beta-dehydrogenase isozyme 1: 129597735.
  Glycerone <=> Glycerone phosphate. ATP + Glycerone <=> ADP + Glycerone phosphate (R01011, EC 2.7.1.29). Catalysed by triose/dihydroxyacetone kinase / FAD-AMP lyase (cyclizing): 129591263.
  N4-Acetylaminobutanal <=> 4-Acetamidobutanoate. N4-Acetylaminobutanal + NAD+ + H2O <=> 4-Acetamidobutanoate + NADH + H+ (R05050, EC 1.2.1.3). Catalysed by aldehyde dehydrogenase (NAD+): 129580640, 129587475, 129599499; aldehyde dehydrogenase family 7 member A1: 129588910.
  L-Tryptophan <=> 5-Hydroxy-L-tryptophan. Tetrahydrobiopterin + L-Tryptophan + Oxygen <=> 5-Hydroxy-L-tryptophan + Dihydrobiopterin + H2O (R01814, EC 1.14.16.4). Catalysed by tryptophan 5-monooxygenase: 129590610.
  (S)-Malate <=> Pyruvate + CO2. (S)-Malate + NADP+ <=> Pyruvate + CO2 + NADPH + H+ (R00216, EC 1.1.1.40). Catalysed by malate dehydrogenase (oxaloacetate-decarboxylating)(NADP+): 129585808.
  Sulfate <=> Adenylyl sulfate. ATP + Sulfate <=> Diphosphate + Adenylyl sulfate (R00529, EC 2.7.7.4). Catalysed by 3'-phosphoadenosine 5'-phosphosulfate synthase: 129597679.
  Adenylyl sulfate <=> 3'-Phosphoadenylyl sulfate. ATP + Adenylyl sulfate <=> ADP + 3'-Phosphoadenylyl sulfate (R00509, EC 2.7.1.25). Catalysed by 3'-phosphoadenosine 5'-phosphosulfate synthase: 129597679.
  2,5-Dioxopentanoate <=> 2-Oxoglutarate. 2,5-Dioxopentanoate + NADP+ + H2O <=> 2-Oxoglutarate + NADPH + H+ (R00264, EC 1.2.1.3). Catalysed by aldehyde dehydrogenase (NAD+): 129580640, 129587475, 129599499.
  GMP <=> Guanosine. GMP + H2O <=> Guanosine + Orthophosphate (R01227, EC 3.1.3.5). Catalysed by 5'-nucleotidase: 129599688.
  Phenylpyruvate <=> L-Phenylalanine. L-Phenylalanine + 2-Oxoglutarate <=> Phenylpyruvate + L-Glutamate (R00694, EC 2.6.1.1, 2.6.1.5). Catalysed by tyrosine aminotransferase: 129580611; aspartate aminotransferase, cytoplasmic: 129591942; aspartate aminotransferase, mitochondrial: 129598368.
  Phosphatidate <=> CDP-diacylglycerol. CTP + Phosphatidate <=> Diphosphate + CDP-diacylglycerol (R01799, EC 2.7.7.41). Catalysed by phosphatidate cytidylyltransferase: 129584887.
  L-Glutamate 5-semialdehyde <=> L-Glutamate. L-Glutamate 5-semialdehyde + NADP+ + H2O <=> L-Glutamate + NADPH + H+ (R13148, EC 1.2.1.88). Catalysed by 1-pyrroline-5-carboxylate dehydrogenase: 129598336.
  UDP-glucuronate <=> UDP-D-xylose. UDP-glucuronate <=> UDP-D-xylose + CO2 (R01384, EC 4.1.1.35). Catalysed by UDP-glucuronate decarboxylase: 129593470.
  UDP-glucose <=> UDP-4-dehydro-6-deoxy-D-glucose. UDP-glucose <=> UDP-4-dehydro-6-deoxy-D-glucose + H2O (R00293, EC 4.2.1.76). Catalysed by UDP-glucose 4,6-dehydratase: 129600002.
  myo-Inositol <=> D-Glucuronate. myo-Inositol + Oxygen <=> D-Glucuronate + H2O (R01184, EC 1.13.99.1). Catalysed by inositol oxygenase: 129592069.
  N-Acetyl-D-glucosamine <=> N-Acetyl-D-glucosamine 6-phosphate. ATP + N-Acetyl-D-glucosamine <=> ADP + N-Acetyl-D-glucosamine 6-phosphate (R01201, EC 2.7.1.59). Catalysed by N-acetylglucosamine kinase: 129584628, 129599125.
  O-Acetyl-L-serine + Hydrogen sulfide <=> L-Cysteine. O-Acetyl-L-serine + Hydrogen sulfide <=> L-Cysteine + Acetate (R00897, EC 2.5.1.47). Catalysed by cysteine synthase: 129592346.
  N-Acylsphingosine <=> Glucosylceramide. UDP-glucose + N-Acylsphingosine <=> UDP + Glucosylceramide (R01497, EC 2.4.1.80). Catalysed by ceramide glucosyltransferase: 129585703.
  Betaine aldehyde <=> Betaine. Betaine aldehyde + NAD+ + H2O <=> Betaine + NADH + 2 H+ (R02565, EC 1.2.1.8). Catalysed by aldehyde dehydrogenase family 7 member A1: 129588910.
  Betaine aldehyde <=> Betaine. Betaine aldehyde + NADP+ + H2O <=> Betaine + NADPH + 2 H+ (R02566, EC 1.2.1.8). Catalysed by aldehyde dehydrogenase family 7 member A1: 129588910.
  Lc3Cer <=> Lc4Cer. UDP-D-galactose + Lc3Cer <=> UDP + Lc4Cer (R06006, EC 2.4.1.86). Catalysed by beta-1,3-galactosyltransferase 1: 129594566; beta-1,3-galactosyltransferase 2: 129595399.
  Lc3Cer <=> Paragloboside. UDP-D-galactose + Lc3Cer <=> UDP + Paragloboside (R05977, EC 2.4.1.-). Catalysed by beta-1,4-galactosyltransferase 1: 129589657; beta-1,4-galactosyltransferase 3: 129589580, 129594730.
  Hexadecanoic acid <=> Palmitoyl-CoA. ATP + Hexadecanoic acid + CoA <=> AMP + Palmitoyl-CoA + Diphosphate (R01280, EC 6.2.1.3). Catalysed by long-chain-fatty-acid---CoA ligase: 129593827, 129601051; long-chain-fatty-acid---CoA ligase: 129597553.
  Ubiquinone + NADH + H+ => Ubiquinol + NAD+. Ubiquinone + NADH + H+ + 4 H+ <=> Ubiquinol + NAD+ + 4 H+ (R11945, EC 7.1.1.2). Catalysed by NADH dehydrogenase (ubiquinone) Fe-S protein 1: 129590549; NADH dehydrogenase (ubiquinone) Fe-S protein 2: 129583217; NADH dehydrogenase (ubiquinone) Fe-S protein 3: 129581261; NADH dehydrogenase (ubiquinone) Fe-S protein 7: 129583857; NADH dehydrogenase (ubiquinone) Fe-S protein 8: 129588023; NADH dehydrogenase (ubiquinone) flavoprotein 1: 129595910; NADH dehydrogenase (ubiquinone) flavoprotein 2: 129591822.
  Ubiquinone + Succinate <=> Ubiquinol + Fumarate (R13223, EC 1.3.5.1). Catalysed by succinate dehydrogenase (ubiquinone) flavoprotein subunit: 129586819, 129590717; succinate dehydrogenase (ubiquinone) iron-sulfur subunit: 129581555.
  D-Ribose 5-phosphate <=> 5-Phospho-alpha-D-ribose 1-diphosphate. ATP + D-Ribose 5-phosphate <=> AMP + 5-Phospho-alpha-D-ribose 1-diphosphate (R01049, EC 2.7.6.1). Catalysed by ribose-phosphate pyrophosphokinase: 129584470.
  (Glc)3 (GlcNAc)2 (Man)9 (PP-Dol)1 + Protein asparagine <=> Dolichyl diphosphate + (Glc)3 (GlcNAc)2 (Man)9 (Asn)1. Protein asparagine + G00008 <=> Dolichyl diphosphate + G00009 (R05976, EC 2.4.99.18). Catalysed by dolichyl-diphosphooligosaccharide---protein glycosyltransferase: 129581438; dolichyl-diphosphooligosaccharide---protein glycosyltransferase subunit 1 (ribophorin I): 129591260; dolichyl-diphosphooligosaccharide---protein glycosyltransferase subunit DDOST/WBP1: 129585005.
  ADP + Orthophosphate <=> ATP + H2O. ATP + H2O <=> ADP + Orthophosphate (R00086, EC 3.6.1.15, 3.6.1.5, 3.6.1.-). Catalysed by adenosinetriphosphatase: 129599874; apyrase: 129581536; nucleoside-triphosphatase: 129581204.
  Malonyl-[acyl-carrier protein] + Hexadecanoyl-[acp] <=> 3-Oxostearoyl-[acp]. Hexadecanoyl-[acp] + Malonyl-[acyl-carrier protein] <=> 3-Oxostearoyl-[acp] + Acyl-carrier protein + CO2 (R07762, EC 2.3.1.179). Catalysed by 3-oxoacyl-[acyl-carrier-protein] synthase II: 129583813.
  Tetradecanoyl-[acp] <=> Tetradecanoic acid. Tetradecanoyl-[acp] + H2O <=> Acyl-carrier protein + Tetradecanoic acid (R08159, EC 3.1.2.14). Catalysed by fatty acid synthase, animal type: 129600440.
  Hexadecanoyl-[acp] <=> Hexadecanoic acid. Hexadecanoyl-[acp] + H2O <=> Acyl-carrier protein + Hexadecanoic acid (R01706, EC 2.3.1.85). Catalysed by fatty acid synthase, animal type: 129600440.
  Hexadecanoic acid <=> Palmitoyl-CoA. Palmitoyl-CoA + H2O <=> CoA + Hexadecanoic acid (R01274, EC 3.1.2.22). Catalysed by palmitoyl-protein thioesterase: 129587388, 129594905.
  Palmitoyl-CoA + Retinol <=> CoA + Retinyl palmitate (R02367, EC 2.3.1.76). Catalysed by diacylglycerol O-acyltransferase 1: 129592061.
  Retinol <=> Retinal. Retinol + NAD+ <=> Retinal + NADH + H+ (R02124, EC 1.1.1.1). Catalysed by S-(hydroxymethyl)glutathione dehydrogenase / alcohol dehydrogenase: 129584063; retinol dehydrogenase 16: 129594263.
  Links Retinol and Retinyl ester. Acyl-CoA + Retinol <=> CoA + Retinyl ester (R02366, EC 2.3.1.76). Catalysed by diacylglycerol O-acyltransferase 1: 129592061.
  11-cis-Retinol <=> 11-cis-Retinyl palmitate. Palmitoyl-CoA + 11-cis-Retinol <=> CoA + 11-cis-Retinyl palmitate (R08381, EC 2.3.1.76). Catalysed by diacylglycerol O-acyltransferase 1: 129592061.
  Retinol <=> Retinal. Retinol + NADP+ <=> Retinal + NADPH + H+ (R08379, EC 1.1.1.300, 1.1.1.-). Catalysed by dehydrogenase/reductase SDR family member 4: 129587554.
  CoA <=> Acyl-carrier protein. CoA + Apo-[acyl-carrier protein] <=> Adenosine 3',5'-bisphosphate + Acyl-carrier protein (R01625, EC 2.7.8.-). Catalysed by 4'-phosphopantetheinyl transferase: 129593402.
  Pantetheine 4'-phosphate <=> Dephospho-CoA. Dephospho-CoA + H2O <=> Pantetheine 4'-phosphate + AMP (R03036, EC 3.6.1.9). Catalysed by ectonucleotide pyrophosphatase/phosphodiesterase family member 1/3: 129581857, 129591858.
  Acetyl-CoA <=> Malonyl-CoA. Malonyl-CoA <=> Acetyl-CoA + CO2 (R00233, EC 4.1.1.9). Catalysed by malonyl-CoA decarboxylase: 129587720.
  Malonyl-CoA <=> Very-long-chain 3-oxoacyl-CoA. Very-long-chain acyl-CoA + Malonyl-CoA <=> Very-long-chain 3-oxoacyl-CoA + CO2 + CoA (R10825, EC 2.3.1.199). Catalysed by elongation of very long chain fatty acids protein 2: 129598387; elongation of very long chain fatty acids protein 4: 129582610, 129583193.
  Acetoacetyl-CoA <=> Acetoacetate. Succinyl-CoA + Acetoacetate <=> Succinate + Acetoacetyl-CoA (R00410, EC 2.8.3.5). Catalysed by 3-oxoacid CoA-transferase: 129595611.
  Episterol <=> 5,7,24(28)-Ergostatrienol. Episterol + 2 Ferrocytochrome b5 + Oxygen + 2 H+ <=> 5,7,24(28)-Ergostatrienol + 2 Ferricytochrome b5 + 2 H2O (R07505). Catalysed by Delta7-sterol 5-desaturase: 129588625.
  24-Methylenecholesterol <=> 24-epi-Campesterol. 24-Methylenecholesterol + NADPH + H+ <=> 24-epi-Campesterol + NADP+ (R11096, EC 1.3.1.-). Catalysed by Delta24-sterol reductase: 129580622.
  Carnosine <=> beta-Alanyl-N(pi)-methyl-L-histidine. S-Adenosyl-L-methionine + Carnosine <=> S-Adenosyl-L-homocysteine + beta-Alanyl-N(pi)-methyl-L-histidine (R02144, EC 2.1.1.22). Catalysed by carnosine N-methyltransferase: 129583278.
  3-Oxopropanoate <=> beta-Alanine. beta-Alanine + 2-Oxoglutarate <=> 3-Oxopropanoate + L-Glutamate (R00908, EC 2.6.1.19). Catalysed by 4-aminobutyrate aminotransferase / (S)-3-amino-2-methylpropionate transaminase: 129581895, 129588704.
  Propanoyl-CoA <=> (S)-Methylmalonyl-CoA. (S)-Methylmalonyl-CoA <=> Propanoyl-CoA + CO2 (R00923, EC 4.1.1.-). Catalysed by ethylmalonyl-CoA/methylmalonyl-CoA decarboxylase: 129595958.
  Methylmalonate <=> (R)-Methylmalonyl-CoA. Methylmalonate + CoA + ATP <=> (R)-Methylmalonyl-CoA + AMP + Diphosphate (R03383, EC 6.2.1.-). Catalysed by malonyl-CoA/methylmalonyl-CoA synthetase: 129580697.
  Propanoyl-CoA <=> 2-Methylacetoacetyl-CoA. Propanoyl-CoA + Acetyl-CoA <=> CoA + 2-Methylacetoacetyl-CoA (R00927, EC 2.3.1.16). Catalysed by acetyl-CoA acyltransferase 2: 129584839; acetyl-CoA acyltransferase: 129589002.
  Propanoyl-CoA <=> Enzyme N6-(S-propyldihydrolipoyl)lysine. Propanoyl-CoA + Enzyme N6-(dihydrolipoyl)lysine <=> CoA + Enzyme N6-(S-propyldihydrolipoyl)lysine (R10998, EC 2.3.1.168). Catalysed by 2-oxoisovalerate dehydrogenase E2 component (dihydrolipoyl transacylase): 129583648.
  L-Glutamate <=> L-Glutamine. L-Glutamine + H2O <=> L-Glutamate + Ammonia (R00256, EC 3.5.1.2, 6.3.5.5). Catalysed by glutaminase: 129589220; carbamoyl-phosphate synthase / aspartate carbamoyltransferase / dihydroorotase: 129580598, 129589145.
  2-Oxoglutaramate <=> 2-Oxoglutarate. 2-Oxoglutaramate + H2O <=> 2-Oxoglutarate + Ammonia (R00269, EC 3.5.1.3). Catalysed by omega-amidase: 129593338, 129593725.
  L-Glutamate <=> (S)-1-Pyrroline-5-carboxylate. (S)-1-Pyrroline-5-carboxylate + NAD+ + 2 H2O <=> L-Glutamate + NADH + H+ (R00707, EC 1.2.1.88). Catalysed by 1-pyrroline-5-carboxylate dehydrogenase: 129598336.
  2-Oxoglutarate <=> L-Glutamate. L-Glutamate + NAD+ + H2O <=> 2-Oxoglutarate + Ammonia + NADH + H+ (R00243, EC 1.4.1.3). Catalysed by glutamate dehydrogenase (NAD(P)+): 129594832.
  (4R)-4-Hydroxy-2-oxoglutarate <=> L-erythro-4-Hydroxyglutamate. L-erythro-4-Hydroxyglutamate + 2-Oxoglutarate <=> (4R)-4-Hydroxy-2-oxoglutarate + L-Glutamate (R05052, EC 2.6.1.1). Catalysed by aspartate aminotransferase, cytoplasmic: 129591942; aspartate aminotransferase, mitochondrial: 129598368.
  L-erythro-4-Hydroxyglutamate <=> L-1-Pyrroline-3-hydroxy-5-carboxylate. L-1-Pyrroline-3-hydroxy-5-carboxylate + NAD+ + 2 H2O <=> L-erythro-4-Hydroxyglutamate + NADH + H+ (R04444, EC 1.2.1.88). Catalysed by 1-pyrroline-5-carboxylate dehydrogenase: 129598336.
  L-erythro-4-Hydroxyglutamate <=> L-1-Pyrroline-3-hydroxy-5-carboxylate. L-1-Pyrroline-3-hydroxy-5-carboxylate + NADP+ + 2 H2O <=> L-erythro-4-Hydroxyglutamate + NADPH + H+ (R04445, EC 1.2.1.88). Catalysed by 1-pyrroline-5-carboxylate dehydrogenase: 129598336.
  L-erythro-4-Hydroxyglutamate <=> L-4-Hydroxyglutamate semialdehyde. L-erythro-4-Hydroxyglutamate + NADH + H+ <=> L-4-Hydroxyglutamate semialdehyde + NAD+ + H2O (R05051, EC 1.2.1.88). Catalysed by 1-pyrroline-5-carboxylate dehydrogenase: 129598336.
  Pyridoxine <=> Pyridoxine phosphate. ATP + Pyridoxine <=> ADP + Pyridoxine phosphate (R01909, EC 2.7.1.35). Catalysed by pyridoxine kinase: 129598659.
  Hydroxypyruvate <=> 2-Hydroxy-3-oxopropanoate (R01394, EC 5.3.1.22). Catalysed by hydroxypyruvate isomerase: 129593906.
  Glycine <=> L-Threonine. L-Threonine <=> Glycine + Acetaldehyde (R00751, EC 4.1.2.48). Catalysed by threonine aldolase: 129587732.
  D-Aspartate <=> Oxaloacetate. D-Aspartate + H2O + Oxygen <=> Oxaloacetate + Ammonia + Hydrogen peroxide (R00359, EC 1.4.3.1). Catalysed by D-aspartate oxidase: 129592807, 129593674.
  Acetate <=> Acetyl adenylate. ATP + Acetate <=> Diphosphate + Acetyl adenylate (R00316, EC 6.2.1.1). Catalysed by acetyl-CoA synthetase: 129594400.
  Acetyl adenylate <=> Acetyl-CoA. Acetyl adenylate + CoA <=> AMP + Acetyl-CoA (R00236, EC 6.2.1.1). Catalysed by acetyl-CoA synthetase: 129594400.
  Acetaldehyde <=> Acetate. Acetaldehyde + NAD+ + H2O <=> Acetate + NADH + H+ (R00710, EC 1.2.1.3). Catalysed by aldehyde dehydrogenase (NAD+): 129580640, 129587475, 129599499; aldehyde dehydrogenase family 7 member A1: 129588910.
  Pyruvate <=> Acetyl-CoA. Pyruvate + CoA + NAD+ <=> Acetyl-CoA + CO2 + NADH + H+ (R00209, EC 1.2.1.104). Catalysed by pyruvate dehydrogenase E1 component subunit alpha: 129601677; pyruvate dehydrogenase E1 component subunit beta: 129599498; dihydrolipoyl dehydrogenase: 129591190; pyruvate dehydrogenase E2 component (dihydrolipoyllysine-residue acetyltransferase): 129595578, 129601868.
  Pyruvate <=> (S)-Lactate. (S)-Lactate + NAD+ <=> Pyruvate + NADH + H+ (R00703, EC 1.1.1.27). Catalysed by L-lactate dehydrogenase: 129587579, 129589094.
  Pyruvate <=> L-Cysteine. L-Cysteine + H2O <=> Hydrogen sulfide + Pyruvate + Ammonia (R00782, EC 4.4.1.13). Catalysed by kynurenine---oxoglutarate transaminase / cysteine-S-conjugate beta-lyase / glutamine---phenylpyruvate transaminase: 129584141.
  L-Cystine <=> Thiocysteine. L-Cystine + H2O <=> Pyruvate + Ammonia + Thiocysteine (R02408, EC 4.4.1.13). Catalysed by kynurenine---oxoglutarate transaminase / cysteine-S-conjugate beta-lyase / glutamine---phenylpyruvate transaminase: 129584141.
  L-Cysteate <=> 3-Sulfopyruvate. L-Cysteate + 2-Oxoglutarate <=> 3-Sulfopyruvate + L-Glutamate (R02433, EC 2.6.1.1). Catalysed by aspartate aminotransferase, cytoplasmic: 129591942; aspartate aminotransferase, mitochondrial: 129598368.
  Pyruvate <=> Mercaptopyruvate. Mercaptopyruvate + Thioredoxin <=> Hydrogen sulfide + Pyruvate + Thioredoxin disulfide (R03105, EC 2.8.1.2). Catalysed by thiosulfate/3-mercaptopyruvate sulfurtransferase: 129591102.
  D-Cysteine <=> Pyruvate. D-Cysteine + H2O <=> Hydrogen sulfide + Ammonia + Pyruvate (R01874, EC 4.4.1.15). Catalysed by D-cysteine desulfhydrase: 129589265.
  3-Sulfinylpyruvate <=> 3-Sulfino-L-alanine. 3-Sulfino-L-alanine + 2-Oxoglutarate <=> 3-Sulfinylpyruvate + L-Glutamate (R02619, EC 2.6.1.1). Catalysed by aspartate aminotransferase, cytoplasmic: 129591942; aspartate aminotransferase, mitochondrial: 129598368.
  L-Cysteine + [Enzyme]-cysteine <=> [Enzyme]-S-sulfanylcysteine. [Enzyme]-cysteine + L-Cysteine <=> [Enzyme]-S-sulfanylcysteine + L-Alanine (R07460, EC 2.8.1.7). Catalysed by cysteine desulfurase: 129599496.
  3-Sulfino-L-alanine <=> Hypotaurine. 3-Sulfino-L-alanine <=> Hypotaurine + CO2 (R02466, EC 4.1.1.15, 4.1.1.29). Catalysed by glutamate decarboxylase: 129585499; sulfinoalanine decarboxylase / aspartate 1-decarboxylase: 129589110.
  Taurine <=> L-Cysteate. L-Cysteate <=> Taurine + CO2 (R01682, EC 4.1.1.15, 4.1.1.29). Catalysed by glutamate decarboxylase: 129585499; sulfinoalanine decarboxylase / aspartate 1-decarboxylase: 129589110.
  Mercaptopyruvate <=> L-Cysteine. L-Cysteine + 2-Oxoglutarate <=> Mercaptopyruvate + Glutamate (R00896, EC 2.6.1.1). Catalysed by aspartate aminotransferase, cytoplasmic: 129591942; aspartate aminotransferase, mitochondrial: 129598368.
  Phosphoenolpyruvate <=> Pyruvate. Nucleoside triphosphate + Pyruvate <=> NDP + Phosphoenolpyruvate (R02320, EC 2.7.1.40). Catalysed by pyruvate kinase: 129585136, 129597517.
  2-Oxoglutarate <=> Succinyl-CoA. 2-Oxoglutarate + CoA + NAD+ <=> Succinyl-CoA + CO2 + NADH + H+ (R08549, EC 1.2.1.105). Catalysed by 2-oxoglutarate dehydrogenase E1 component: 129585090, 129593472; dihydrolipoyl dehydrogenase: 129591190; 2-oxoglutarate dehydrogenase E2 component (dihydrolipoamide succinyltransferase): 129585124.
  D-Glutamate <=> D-Glutamine. D-Glutamine + H2O <=> D-Glutamate + Ammonia (R01579, EC 3.5.1.2). Catalysed by glutaminase: 129589220.
  trans,trans-Farnesyl diphosphate <=> Squalene. 2 trans,trans-Farnesyl diphosphate + NADPH + H+ <=> Squalene + 2 Diphosphate + NADP+ (R06223, EC 2.5.1.21). Catalysed by farnesyl-diphosphate farnesyltransferase: 129589107.
  Lanosterol <=> 4,4-Dimethyl-5alpha-cholesta-8,14,24-trien-3beta-ol. Lanosterol + 6 Reduced ferredoxin + 6 H+ + 3 Oxygen <=> 4,4-Dimethyl-5alpha-cholesta-8,14,24-trien-3beta-ol + Formate + 6 Oxidized ferredoxin + 4 H2O (R12323, EC 1.14.15.36). Catalysed by sterol 14alpha-demethylase: 129587499.
  Zymosterol <=> 5alpha-Cholesta-7,24-dien-3beta-ol (R04804, EC 5.3.3.5). Catalysed by cholestenol Delta-isomerase: 129583579.
  Desmosterol <=> Cholesterol. Cholesterol + NADP+ <=> Desmosterol + H+ + NADPH (R01457, EC 1.3.1.72). Catalysed by Delta24-sterol reductase: 129580622.
  7-Dehydrodesmosterol <=> 7-Dehydrocholesterol. 7-Dehydrodesmosterol + NADPH + H+ <=> 7-Dehydrocholesterol + NADP+ (R07507, EC 1.3.1.72). Catalysed by Delta24-sterol reductase: 129580622.
  Lathosterol <=> 5alpha-Cholesta-7,24-dien-3beta-ol. Lathosterol + NADP+ <=> 5alpha-Cholesta-7,24-dien-3beta-ol + NADPH + H+ (R05703, EC 1.3.1.72). Catalysed by Delta24-sterol reductase: 129580622.
  2-Methylpropanoyl-CoA <=> 2-Methylprop-2-enoyl-CoA. 2-Methylpropanoyl-CoA + Acceptor <=> 2-Methylprop-2-enoyl-CoA + Reduced acceptor (R02661, EC 1.3.8.1, 1.3.8.5, 1.3.8.7, 1.3.99.-). Catalysed by butyryl-CoA dehydrogenase: 129593245; acyl-CoA dehydrogenase: 129596248; short-chain 2-methylacyl-CoA dehydrogenase: 129592884; isobutyryl-CoA dehydrogenase: 129596140.
  2-Methylprop-2-enoyl-CoA <=> (S)-3-Hydroxyisobutyryl-CoA. 2-Methylprop-2-enoyl-CoA + H2O <=> (S)-3-Hydroxyisobutyryl-CoA (R04224, EC 4.2.1.17). Catalysed by enoyl-CoA hydratase / long-chain 3-hydroxyacyl-CoA dehydrogenase: 129599868.
  (S)-3-Hydroxyisobutyryl-CoA <=> (S)-3-Hydroxyisobutyrate. (S)-3-Hydroxyisobutyryl-CoA + H2O <=> CoA + (S)-3-Hydroxyisobutyrate (R05064, EC 3.1.2.4). Catalysed by 3-hydroxyisobutyryl-CoA hydrolase: 129590567.
  (S)-3-Hydroxyisobutyrate <=> (S)-Methylmalonate semialdehyde. (S)-3-Hydroxyisobutyrate + NAD+ <=> (S)-Methylmalonate semialdehyde + NADH + H+ (R05066, EC 1.1.1.31). Catalysed by 3-hydroxyisobutyrate dehydrogenase: 129583483.
  (S)-Methylmalonate semialdehyde <=> Propanoyl-CoA. (S)-Methylmalonate semialdehyde + CoA + NAD+ <=> Propanoyl-CoA + CO2 + NADH + H+ (R00935, EC 1.2.1.27). Catalysed by malonate-semialdehyde dehydrogenase (acetylating) / methylmalonate-semialdehyde dehydrogenase: 129581356.
  (S)-Methylmalonate semialdehyde <=> Methylmalonate. (S)-Methylmalonate semialdehyde + NAD+ + H2O <=> Methylmalonate + NADH + H+ (R03869, EC 1.2.1.3). Catalysed by aldehyde dehydrogenase (NAD+): 129580640, 129587475, 129599499; aldehyde dehydrogenase family 7 member A1: 129588910.
  (S)-Methylmalonate semialdehyde <=> L-3-Aminoisobutanoate. L-3-Aminoisobutanoate + 2-Oxoglutarate <=> (S)-Methylmalonate semialdehyde + L-Glutamate (R04188, EC 2.6.1.22). Catalysed by 4-aminobutyrate aminotransferase / (S)-3-amino-2-methylpropionate transaminase: 129581895, 129588704.
  2-Methylpropanoyl-CoA <=> [Dihydrolipoyllysine-residue (2-methylpropanoyl)transferase] S-(2-methylpropanoyl)dihydrolipoyllysine. 2-Methylpropanoyl-CoA + Enzyme N6-(dihydrolipoyl)lysine <=> CoA + [Dihydrolipoyllysine-residue (2-methylpropanoyl)transferase] S-(2-methylpropanoyl)dihydrolipoyllysine (R02662, EC 2.3.1.168). Catalysed by 2-oxoisovalerate dehydrogenase E2 component (dihydrolipoyl transacylase): 129583648.
  (9Z,12Z,15Z)-Octadecatrienoic acid <=> Phosphatidylcholine. Phosphatidylcholine + H2O <=> 1-Acyl-sn-glycero-3-phosphocholine + (9Z,12Z,15Z)-Octadecatrienoic acid (R07859, EC 3.1.1.4). Catalysed by calcium-independent phospholipase A2: 129586145, 129586944.
  Phosphatidylcholine <=> Phosphatidate. Phosphatidylcholine + H2O <=> Phosphatidate + Choline (R01310, EC 3.1.4.4). Catalysed by phospholipase D1/2: 129591113, 129593284, 129597089.
  Phenylpyruvate <=> 2-Hydroxyphenylacetate. Phenylpyruvate + Oxygen <=> 2-Hydroxyphenylacetate + CO2 (R01372, EC 1.13.11.27). Catalysed by 4-hydroxyphenylpyruvate dioxygenase: 129596096.
  Phenylpyruvate <=> 2-Hydroxy-3-phenylpropenoate (R01378, EC 5.3.2.1). Catalysed by phenylpyruvate tautomerase: 129591174, 129594801.
  3-Fumarylpyruvate <=> Fumarate + Pyruvate. 3-Fumarylpyruvate + H2O <=> Fumarate + Pyruvate (R01085, EC 3.7.1.5). Catalysed by acylpyruvate hydrolase: 129589139.
  L-Phenylalanine <=> L-Tyrosine. Tetrahydrobiopterin + L-Phenylalanine + Oxygen <=> Dihydrobiopterin + L-Tyrosine + H2O (R01795, EC 1.14.16.1). Catalysed by phenylalanine-4-hydroxylase: 129585993, 129592972.
  3-(4-Hydroxyphenyl)pyruvate <=> 2-Hydroxy-3-(4-hydroxyphenyl)propenoate (R03342, EC 5.3.2.1). Catalysed by phenylpyruvate tautomerase: 129591174, 129594801.
  4-Coumaryl alcohol <=> p-Hydroxyphenyl lignin (R04007, EC 1.11.1.7). Catalysed by peroxiredoxin 6: 129590349.
  Coniferyl alcohol <=> Guaiacyl lignin (R02596, EC 1.11.1.7). Catalysed by peroxiredoxin 6: 129590349.
  Sinapyl alcohol <=> Syringyl lignin (R03919, EC 1.11.1.7). Catalysed by peroxiredoxin 6: 129590349.
  D-Ribulose 5-phosphate <=> D-Ribulose. ATP + D-Ribulose <=> ADP + D-Ribulose 5-phosphate (R01526, EC 2.7.1.47). Catalysed by D-ribulokinase: 129586210.
  GTP <=> GMP. GTP + H2O <=> GMP + Diphosphate (R00426, EC 3.6.1.9). Catalysed by ectonucleotide pyrophosphatase/phosphodiesterase family member 1/3: 129581857, 129591858.
  GMP <=> GDP. GDP + H2O <=> GMP + Orthophosphate (R00328, EC 3.6.1.5, 3.6.1.6). Catalysed by apyrase: 129581536; ectonucleoside triphosphate diphosphohydrolase 5/6: 129601255.
  GDP <=> GTP. GTP + H2O <=> GDP + Orthophosphate (R00335, EC 3.6.1.5). Catalysed by apyrase: 129581536.
  Guanosine 3'-diphosphate 5'-triphosphate <=> Guanosine 3',5'-bis(diphosphate). Guanosine 3'-diphosphate 5'-triphosphate + H2O <=> Guanosine 3',5'-bis(diphosphate) + Orthophosphate (R03409, EC 3.6.1.11). Catalysed by exopolyphosphatase: 129585648.
  Guanosine 3',5'-bis(diphosphate) <=> GDP. Guanosine 3',5'-bis(diphosphate) + H2O <=> GDP + Diphosphate (R00336, EC 3.1.7.2). Catalysed by guanosine-3',5'-bis(diphosphate) 3'-pyrophosphohydrolase: 129585242.
  GDP <=> GTP. GTP + Pyruvate <=> GDP + Phosphoenolpyruvate (R00430, EC 2.7.1.40). Catalysed by pyruvate kinase: 129585136, 129597517.
  GTP <=> 3',5'-Cyclic GMP. GTP <=> 3',5'-Cyclic GMP + Diphosphate (R00434, EC 4.6.1.1, 4.6.1.2). Catalysed by guanylate cyclase, other: 129585850; adenylate cyclase 3: 129593277; adenylate cyclase 5: 129581533; guanylate cyclase soluble subunit alpha: 129586806; guanylate cyclase soluble subunit beta: 129583863, 129585268, 129588652, 129591163; atrial natriuretic peptide receptor 1: 129581933, 129581934, 129581936, 129582119, 129583259, 129584457, 129585302, 129586771, 129588433, 129588451, 129589076, 129590152, 129590417, 129590449, 129590648, 129593287, 129593330, 129593984, 129594361, 129594485, 129595239, 129595333, 129595503, 129595675, 129595877, 129597956, 129598229, 129598765, 129600073, 129600539, 129602617, 129602694, 129602847; atrial natriuretic peptide receptor 2: 129584713, 129587570, 129590651, 129592181, 129596647, 129599567.
  3',5'-Cyclic GMP <=> GMP. 3',5'-Cyclic GMP + H2O <=> GMP (R01234, EC 3.1.4.17, 3.1.4.35). Catalysed by retinal rod rhodopsin-sensitive cGMP 3',5'-cyclic phosphodiesterase subunit delta: 129586262; high affinity cGMP-specific 3',5'-cyclic phosphodiesterase 9: 129589920; cGMP-inhibited 3',5'-cyclic phosphodiesterase A: 129586327.
  Xanthosine 5'-phosphate <=> Xanthosine. Xanthosine 5'-phosphate + H2O <=> Xanthosine + Orthophosphate (R02719, EC 3.1.3.5). Catalysed by 5'-nucleotidase: 129599688.
  1,7-Dimethylxanthine <=> 1,7-Dimethyluric acid. 1,7-Dimethylxanthine + Oxygen + H2O <=> 1,7-Dimethyluric acid + Hydrogen peroxide (R07977, EC 1.17.3.2). Catalysed by xanthine dehydrogenase/oxidase: 129582465, 129585226, 129585412, 129595649.
  Deoxyguanosine <=> dGMP. ATP + Deoxyguanosine <=> ADP + dGMP (R01967, EC 2.7.1.113, 2.7.1.145). Catalysed by deoxycitidine/deoxyadenosine/deoxyguanosine kinase: 129595685; deoxynucleoside kinase: 129588944.
  Deoxyguanosine <=> dGMP. dGMP + H2O <=> Deoxyguanosine + Orthophosphate (R01968, EC 3.1.3.5, 3.1.3.89). Catalysed by 5'-nucleotidase: 129599688; 5'-deoxynucleotidase: 129590213.
  Dihydrofolate <=> Folate. Dihydrofolate + NAD+ <=> Folate + NADH + H+ (R02235, EC 1.5.1.3). Catalysed by dihydrofolate reductase: 129594394, 129597036.
  Folate <=> Tetrahydrofolate. Tetrahydrofolate + 2 NAD+ <=> Folate + 2 NADH + 2 H+ (R00937, EC 1.5.1.3). Catalysed by dihydrofolate reductase: 129594394, 129597036.
  Tetrahydrofolate <=> 10-Formyltetrahydrofolate. 10-Formyltetrahydrofolate + NADP+ + H2O <=> Tetrahydrofolate + CO2 + NADPH + H+ (R00941, EC 1.5.1.6). Catalysed by formyltetrahydrofolate dehydrogenase: 129599237.
  5,10-Methylenetetrahydrofolate <=> 5-Methyltetrahydrofolate. 5-Methyltetrahydrofolate + NADP+ <=> 5,10-Methylenetetrahydrofolate + NADPH + H+ (R01224, EC 1.5.1.53). Catalysed by methylenetetrahydrofolate reductase (NADPH): 129593250.
  Tetrahydrofolate <=> Folinic acid. Folinic acid + L-Glutamate <=> Tetrahydrofolate + N-Formyl-L-glutamate (R03189, EC 2.1.2.5). Catalysed by glutamate formiminotransferase / formiminotetrahydrofolate cyclodeaminase: 129587480.
  5,10-Methenyltetrahydrofolate <=> 5-Formiminotetrahydrofolate. 5-Formiminotetrahydrofolate + H+ <=> 5,10-Methenyltetrahydrofolate + Ammonia (R02302, EC 4.3.1.4). Catalysed by glutamate formiminotransferase / formiminotetrahydrofolate cyclodeaminase: 129587480.
  Tetrahydrofolate <=> 10-Formyltetrahydrofolate. L-Methionyl-tRNA + 10-Formyltetrahydrofolate <=> Tetrahydrofolate + N-Formylmethionyl-tRNA (R03940, EC 2.1.2.9). Catalysed by methionyl-tRNA formyltransferase: 129580784.

The pathway described above: Metabolic pathways - Paramacrobiotus metropolitanus
KEGG pathway pmeo01100
